418136.12 (emmamglass/PATHGENN): Steroid biosynthesis
Organism: Francisella tularensis subsp. tularensis WY96-3418
4 reactions and 1 gene.
The model file names no subsystems; reactions are grouped by the subsystem or pathway that their identifiers have in BiGG, VMH, KEGG or MetaCyc, so a group may be only a fragment of its pathway.
The model names genes by KEGG entries, such as hch:HCH_01597. These are probably homologs, not this organism's own genes.

1. 5alpha-cholest-7-en-3beta-ol, NAD(P)H:oxygen 5-oxidoreductase, EC 1.14.21.6
   Episterol + NADP <=> 5-Dehydroepisterol + NADPH + H+  (cytosol)
   Genes: hch:HCH_01597

2. R07491, EC 1.14.21.6, 1.3.3.-
   Episterol <=> 2 H+ + 5-Dehydroepisterol  (cytosol)
   Genes: hch:HCH_01597

3. rxn07317, EC 1.14.21.6
   delta7-Avenasterol <=> 5-Dehydroavenasterol + 2 H+  (cytosol)
   Genes: hch:HCH_01597

4. Delta7-Sterol-C5(6)-Desaturase, EC 1.14.21.6
   Lathosterol + NADPH + O2 + H+ => Provitamin D3 + 2 H2O + NADP  (cytosol)
   Genes: hch:HCH_01597